Cardiolipin Biosynthesis CL(i-12:0/a-21:0/i-20:0/i-16:0)[rac] (SMP0370087, PW375971)

Organism: Homo sapiens
Category: Metabolite Pathway / Metabolic

Summary:
Cardiolipin (CL) is an important component of the inner mitochondrial membrane where it constitutes about 20% of the total lipid composition. It is essential for the optimal function of numerous enzymes that are involved in mitochondrial energy metabolism (Wikipedia). Cardiolipin biosynthesis occurs mainly in the mitochondria, but there also exists an alternative synthesis route for CDP-diacylglycerol that takes place in the endoplasmic reticulum. This second route may supplement this pathway. All membrane-localized enzymes are coloured dark green in the image. First, dihydroxyacetone phosphate (or glycerone phosphate) from glycolysis is used by the cytosolic enzyme glycerol-3-phosphate dehydrogenase [NAD(+)] to synthesize sn-glycerol 3-phosphate. Second, the mitochondrial outer membrane enzyme glycerol-3-phosphate acyltransferase esterifies an acyl-group to the sn-1 position of sn-glycerol 3-phosphate to form 1-acyl-sn-glycerol 3-phosphate (lysophosphatidic acid or LPA). Third, the enzyme 1-acyl-sn-glycerol-3-phosphate acyltransferase converts LPA into phosphatidic acid (PA or 1,2-diacyl-sn-glycerol 3-phosphate) by esterifying an acyl-group to the sn-2 position of the glycerol backbone. PA is then transferred to the inner mitochondrial membrane to continue cardiolipin synthesis. Fourth, magnesium-dependent phosphatidate cytidylyltransferase catalyzes the conversion of PA into CDP-diacylglycerol. Fifth, CDP-diacylglycerol--glycerol-3-phosphate 3-phosphatidyltransferase synthesizes phosphatidylglycerophosphate (PGP). Sixth, phosphatidylglycerophosphatase and protein-tyrosine phosphatase dephosphorylates PGP to form phosphatidylglycerol (PG). Last, cardiolipin synthase catalyzes the synthesis of cardiolipin by transferring a phosphatidyl group from a second CDP-diacylglycerol to PG. It requires a divalent metal cation cofactor.

Proteins:
Glycerol-3-phosphate dehydrogenase [NAD(+)], cytoplasmic (GPD1, P21695); 1-Acyl-sn-glycerol-3-phosphate acyltransferase epsilon (AGPAT5, Q9NUQ2); Phosphatidate cytidylyltransferase 2 (CDS2, O95674); CDP-diacylglycerol--glycerol-3-phosphate 3-phosphatidyltransferase, mitochondrial (PGS1, Q32NB8); Phosphatidylglycerophosphatase and protein-tyrosine phosphatase 1 (PTPMT1, Q8WUK0); Cardiolipin synthase (CRLS1, Q9UJA2); Glycerol-3-phosphate acyltransferase

Genes in the diagram:
GPAM

Metabolites:
Anteisoheneicosanoyl-CoA; CDP-DG(i-12:0/a-21:0); CDP-DG(i-20:0/i-16:0); Coenzyme A; Cytidine monophosphate; Cytidine triphosphate; Dihydroxyacetone phosphate; Glycerol 3-phosphate; Hydrogen Ion; Isododecanoyl-CoA; LysoPA(i-12:0/0:0); NAD; NADH; PA(i-12:0/a-21:0); PG(16:0/16:0); PGP(i-12:0/a-21:0); Phosphate; Pyrophosphate; Water

Reactions among these elements:
1. Dihydroxyacetone phosphate + NADH => Glycerol 3-phosphate + NAD; catalyst: Glycerol-3-phosphate dehydrogenase [NAD(+)], cytoplasmic (GPD1)
2. Isododecanoyl-CoA + Glycerol 3-phosphate => Coenzyme A + LysoPA(i-12:0/0:0); catalyst: Glycerol-3-phosphate acyltransferase (GPAM)
3. LysoPA(i-12:0/0:0) + Anteisoheneicosanoyl-CoA => PA(i-12:0/a-21:0) + Coenzyme A; catalyst: 1-Acyl-sn-glycerol-3-phosphate acyltransferase epsilon (AGPAT5)
4. Cytidine triphosphate + PA(i-12:0/a-21:0) => Pyrophosphate + CDP-DG(i-12:0/a-21:0); catalyst: Phosphatidate cytidylyltransferase 2 (CDS2)
5. CDP-DG(i-12:0/a-21:0) + Glycerol 3-phosphate => PGP(i-12:0/a-21:0) + Cytidine monophosphate; catalyst: CDP-diacylglycerol--glycerol-3-phosphate 3-phosphatidyltransferase, mitochondrial (PGS1)

References:
PMID 16678169, PMID 21173190, PMID 22409430, PMID 16460752, PMID 24549054, PMID 7772607, PMID 14702039, PMID 17974005